The Consensus Genome-Scale Metabolic Model of Yeast (hongzhonglu/digital_cell_course): Galactose metabolism
Organism: Saccharomyces cerevisiae S288C
6 reactions and 3 genes.

reaction | equation | compartment | EC | gene rule | PMID
UTP-glucose-1-phosphate uridylyltransferase | D-glucose 1-phosphate + H+ + UTP ⇌ diphosphate + UDP-D-glucose | cytoplasm | 2.7.7.9 | YHL012W or UGP1 [YKL035W] | 7588797
ATP:alpha-D-galactose 1-phosphotransferase | ATP + alpha-D-Galactose → ADP + alpha-D-galactose 1-phosphate + H+ | cytoplasm | - | GAL3 [YDR009W] | -
ATP:D-tagatose 6-phosphotransferase | ATP + D-tagatose → ADP + H+ + D-tagatofuranose 6-phosphate | cytoplasm | 2.7.1.101 | - | -
D-tagatose 6-phosphate 4-epimerase | D-tagatofuranose 6-phosphate ⇌ D-fructose 6-phosphate | cytoplasm | - | - | -
a-galactosidase (stachyose) | H2O + stachyose → D-galactose + raffinose | cytoplasm | 3.2.1.22 | - | -
stachyose synthase | sucrose + stachyose → 2 raffinose | cytoplasm | 2.4.1.- | - | -